Cardiolipin Biosynthesis CL(a-13:0/i-21:0/a-15:0/18:2(9Z,11Z))[rac] (SMP0529032)

Organism: Mus musculus
Category: Metabolite Pathway / Metabolic

Summary
Cardiolipin (CL) is an important component of the inner mitochondrial membrane where it constitutes about 20% of the total lipid composition. It is essential for the optimal function of numerous enzymes that are involved in mitochondrial energy metabolism (Wikipedia). Cardiolipin biosynthesis occurs mainly in the mitochondria, but there also exists an alternative synthesis route for CDP-diacylglycerol that takes place in the endoplasmic reticulum. This second route may supplement this pathway. All membrane-localized enzymes are coloured dark green in the image. First, dihydroxyacetone phosphate (or glycerone phosphate) from glycolysis is used by the cytosolic enzyme glycerol-3-phosphate dehydrogenase [NAD(+)] to synthesize sn-glycerol 3-phosphate. Second, the mitochondrial outer membrane enzyme glycerol-3-phosphate acyltransferase esterifies an acyl-group to the sn-1 position of sn-glycerol 3-phosphate to form 1-acyl-sn-glycerol 3-phosphate (lysophosphatidic acid or LPA). Third, the enzyme 1-acyl-sn-glycerol-3-phosphate acyltransferase converts LPA into phosphatidic acid (PA or 1,2-diacyl-sn-glycerol 3-phosphate) by esterifying an acyl-group to the sn-2 position of the glycerol backbone. PA is then transferred to the inner mitochondrial membrane to continue cardiolipin synthesis. Fourth, magnesium-dependent phosphatidate cytidylyltransferase catalyzes the conversion of PA into CDP-diacylglycerol. Fifth, CDP-diacylglycerol--glycerol-3-phosphate 3-phosphatidyltransferase synthesizes phosphatidylglycerophosphate (PGP). Sixth, phosphatidylglycerophosphatase and protein-tyrosine phosphatase dephosphorylates PGP to form phosphatidylglycerol (PG). Last, cardiolipin synthase catalyzes the synthesis of cardiolipin by transferring a phosphatidyl group from a second CDP-diacylglycerol to PG. It requires a divalent metal cation cofactor.

Reactions among these elements
1. Dihydroxyacetone phosphate + NADH => Glycerol 3-phosphate + NAD; catalyst: Glycerol-3-phosphate dehydrogenase [NAD(+)], cytoplasmic (Gpd1)
2. Anteisotridecanoyl-CoA + Glycerol 3-phosphate => Coenzyme A + LysoPA(a-13:0/0:0); catalyst: Glycerol-3-phosphate acyltransferase
3. LysoPA(a-13:0/0:0) + Isoheneicosanoyl-CoA => PA(a-13:0/i-21:0) + Coenzyme A; catalyst: 1-Acyl-sn-glycerol-3-phosphate acyltransferase epsilon
4. Cytidine triphosphate + PA(a-13:0/i-21:0) => Pyrophosphate + CDP-DG(a-13:0/i-21:0); catalyst: Phosphatidate cytidylyltransferase 2
5. CDP-DG(a-13:0/i-21:0) + Glycerol 3-phosphate => PGP(a-13:0/i-21:0) + Cytidine monophosphate; catalyst: CDP-diacylglycerol--glycerol-3-phosphate 3-phosphatidyltransferase, mitochondrial

Proteins
Glycerol-3-phosphate dehydrogenase [NAD(+)], cytoplasmic (Gpd1, P13707); Glycerol-3-phosphate dehydrogenase [NAD(+)], cytoplasmic (Gpd1, Q5DTS5); 1-Acyl-sn-glycerol-3-phosphate acyltransferase epsilon (Agpat5, Q9D1E8); 1-acyl-sn-glycerol-3-phosphate acyltransferase epsilon (Agpat5, Q8CGN6); Phosphatidate cytidylyltransferase 2 (Cds2, Q99L43); Phosphatidate cytidylyltransferase 2 (Cds2, Q6NSU1); CDP-diacylglycerol--glycerol-3-phosphate 3-phosphatidyltransferase, mitochondrial (Pgs1, Q8BHF7); CDP-diacylglycerol--glycerol-3-phosphate 3-phosphatidyltransferase, mitochondrial (Pgs1, Q8R4R7); Phosphatidylglycerophosphatase and protein-tyrosine phosphatase 1 (Ptpmt1, Q66GT5); Phosphatidylglycerophosphatase and protein-tyrosine phosphatase 1 (Ptpmt1, Q9D622); Glycerol-3-phosphate acyltransferase; Cardiolipin synthase

Genes in the diagram
Gpam, Crls1

Metabolites
Anteisotridecanoyl-CoA; CDP-DG(a-13:0/i-21:0); CDP-DG(a-15:0/18:2(9Z,11Z)); Coenzyme A; Cytidine monophosphate; Cytidine triphosphate; Dihydroxyacetone phosphate; Glycerol 3-phosphate; Hydrogen Ion; Isoheneicosanoyl-CoA; LysoPA(a-13:0/0:0); NAD; NADH; PA(a-13:0/i-21:0); PG(16:0/16:0); PGP(a-13:0/i-21:0); Phosphate; Pyrophosphate; Water

References
PMID 3027100, PMID 3755721, PMID 3015943, PMID 1721057, PMID 16682971, PMID 16141072